A KEGG organism pathway
Organism: Devosia rhizosphaerae (Prokaryotes > Bacteria > Alphaproteobacteria > Devosia)
Derived from the reference map by orthology, which does not show that the pathway is active here.
Only part of this genome's gene assignments is listed here.

## Reactions
  3,4-Dihydroxybenzoate => 3-Carboxy-cis,cis-muconate. 3,4-Dihydroxybenzoate + Oxygen <=> 3-Carboxy-cis,cis-muconate (R01631, EC 1.13.11.3). Catalysed by protocatechuate 3,4-dioxygenase, alpha subunit: pcaG (QOV41_19060); protocatechuate 3,4-dioxygenase, beta subunit: pcaH (QOV41_19065).
  2-Carboxy-2,5-dihydro-5-oxofuran-2-acetate => 2-Oxo-2,3-dihydrofuran-5-acetate. 2-Carboxy-2,5-dihydro-5-oxofuran-2-acetate <=> 2-Oxo-2,3-dihydrofuran-5-acetate + CO2 (R03470, EC 4.1.1.44). Catalysed by 4-carboxymuconolactone decarboxylase: pcaC (QOV41_19070).
  4-Hydroxybenzoate => 3,4-Dihydroxybenzoate. 4-Hydroxybenzoate + Oxygen + NADPH + H+ <=> 3,4-Dihydroxybenzoate + NADP+ + H2O (R01298, EC 1.14.13.2). Catalysed by p-hydroxybenzoate 3-monooxygenase: pobA (QOV41_19090).
  1-Hydroxymethylnaphthalene => 1-Naphthaldehyde. 1-Hydroxymethylnaphthalene + NAD+ <=> 1-Naphthaldehyde + NADH + H+ (R06917, EC 1.1.1.1). Catalysed by S-(hydroxymethyl)glutathione dehydrogenase / alcohol dehydrogenase: QOV41_14920.
  (2-Naphthyl)methanol => 2-Naphthaldehyde. (2-Naphthyl)methanol + NAD+ <=> 2-Naphthaldehyde + NADH + H+ (R06927, EC 1.1.1.1). Catalysed by S-(hydroxymethyl)glutathione dehydrogenase / alcohol dehydrogenase: QOV41_14920.

Name of this pathway: Degradation of aromatic compounds - Devosia rhizosphaerae
KEGG pathway dri01220
Class: Pathway map
